Reactions with no subsystem in Marivirga tractuosa (strain ATCC 23168 / DSM 4126 / NBRC 15989 / NCIMB 1408 / VKM B-1430 / H-43) (part 2 of 5)
Subsystem of Path2Models BMID000000140494, a genome-scale metabolic model of Marivirga tractuosa (strain ATCC 23168 / DSM 4126 / NBRC 15989 / NCIMB 1408 / VKM B-1430 / H-43). It holds 641 reactions and 436 genes.

- H(+) + queuine + a guanine34 in tRNA ⇌ guanine + queuosine at position 34 of a tRNA in the intracellular. MNXR62085_i (EC 2.4.2.29), encoded by MetaCyc_GI2X_318_MONOMER.
- an epoxyqueuosine34 in tRNA ⇌ queuosine at position 34 of a tRNA in the intracellular. MNXR49556_i, encoded by MetaCyc_GI2X_3396_MONOMER.
- H(+) + menaquinol-10 + S-adenosyl-L-homocysteine ⇌ S-adenosyl-L-methionine + demethylmenaquinol-10 in the intracellular. MNXR23773_i (EC 2.1.1.163), encoded by MetaCyc_GI2X_3014_MONOMER.
- H(+) + menaquinol-9 + S-adenosyl-L-homocysteine ⇌ S-adenosyl-L-methionine + demethylmenaquinol-9 in the intracellular. MNXR23702_i (EC 2.1.1.163), encoded by MetaCyc_GI2X_3014_MONOMER.
- H(+) + menaquinol-11 + S-adenosyl-L-homocysteine ⇌ S-adenosyl-L-methionine + demethylmenaquinol-11 in the intracellular. MNXR23774_i (EC 2.1.1.163), encoded by MetaCyc_GI2X_3014_MONOMER.
- S-adenosyl-L-homocysteine + a menaquinone ⇌ a demethylmenaquinone + S-adenosyl-L-methionine in the intracellular. MNXR52141_i (EC 2.1.1.-, 2.1.1.163), encoded by MetaCyc_GI2X_3014_MONOMER.
- S-adenosyl-L-homocysteine + N7-methylguanine46 in tRNA ⇌ guanine46 in tRNA + S-adenosyl-L-methionine in the intracellular. MNXR24845_i (EC 2.1.1.33), encoded by MetaCyc_GI2X_337_MONOMER.
- H(+) + menaquinol-13 + S-adenosyl-L-homocysteine ⇌ S-adenosyl-L-methionine + demethylmenaquinol-13 in the intracellular. MNXR23778_i (EC 2.1.1.163), encoded by MetaCyc_GI2X_3014_MONOMER.
- H(+) + menaquinol-12 + S-adenosyl-L-homocysteine ⇌ S-adenosyl-L-methionine + demethylmenaquinol-12 in the intracellular. MNXR23775_i (EC 2.1.1.163), encoded by MetaCyc_GI2X_3014_MONOMER.
- H(+) + menaquinone-7 + S-adenosyl-L-homocysteine ⇌ demethylmenaquinone-7 + S-adenosyl-L-methionine in the intracellular. MNXR23690_i (EC 2.1.1.163), no gene assigned.
- H(+) + S-adenosyl-L-homocysteine + menaquinol-8 ⇌ S-adenosyl-L-methionine + 2-demethylmenaquinol-8 in the intracellular. MNXR710_i (EC 2.1.1.163), encoded by MetaCyc_GI2X_3014_MONOMER.
- H(+) + S-adenosyl-L-homocysteine + menaquinol-6 ⇌ S-adenosyl-L-methionine + demethylmenaquinol-6 in the intracellular. MNXR23710_i (EC 2.1.1.163), encoded by MetaCyc_GI2X_3014_MONOMER.
- S-adenosyl-L-homocysteine + malonyl-CoA methyl ester ⇌ S-adenosyl-L-methionine + malonyl-CoA in the intracellular. MNXR62389_i (EC 2.1.1.197), no gene assigned.
- H(+) + a butyryl-[acp] + malonyl-CoA ⇌ CoA + CO(2) + a 3-oxo-hexanoyl-[acp] in the intracellular. MNXR63792_i (EC 2.3.1.41), encoded by MetaCyc_GI2X_1190_MONOMER or MetaCyc_GI2X_3242_MONOMER.
- CO(2) + a 3-oxo-hexanoyl-[acp] + holo-[acyl-carrier protein] ⇌ a butyryl-[acp] + a malonyl-[acp] in the intracellular. MNXR37880_i (EC 2.3.1.41), encoded by MetaCyc_GI2X_1190_MONOMER or MetaCyc_GI2X_3242_MONOMER.
- H(+) + NADH(2-) + a crotonyl-[acp] ⇌ a butyryl-[acp] + NAD(+) in the intracellular. MNXR23948_i (EC 1.3.1.9), encoded by MetaCyc_GI2X_323_MONOMER.
- H(+) + NADH(2-) + 4-hydroxybenzoyl-acetyl-CoA ⇌ 3-(4-hydroxyphenyl)-3-hydroxy-propionyl-CoA + NAD(+) in the intracellular. MNXR21331_i (EC 1.1.1.35), encoded by MetaCyc_GI2X_2266_MONOMER.
- H2O + 4-coumaroyl-CoA ⇌ 3-(4-hydroxyphenyl)-3-hydroxy-propionyl-CoA in the intracellular. MNXR21330_i (EC 4.2.1.17), encoded by MetaCyc_GI2X_2375_MONOMER or MetaCyc_GI2X_3656_MONOMER or MetaCyc_GI2X_2513_MONOMER or MetaCyc_GI2X_3367_MONOMER or MetaCyc_GI2X_3771_MONOMER.
- H(+) + NADH(2-) + a [2-oxoglutarate dehydrogenase E2 protein] N6-lipoyl-L-lysine ⇌ a [2-oxoglutarate dehydrogenase E2 protein] N6-dihydrolipoyl-L-lysine + NAD(+) in the intracellular. MNXR22917_i (EC 1.8.1.4), encoded by MetaCyc_GI2X_1764_MONOMER or MetaCyc_GI2X_3362_MONOMER.
- H(+) + a [2-oxoglutarate dehydrogenase E2 protein] N6-dihydrolipoyl-L-lysine + succinyl-CoA ⇌ CoA + a [2-oxoglutarate dehydrogenase E2 protein] N6-S-succinyldihydrolipoyl-L-lysine in the intracellular. MNXR63852_i (EC 2.3.1.61), encoded by MetaCyc_GI2X_1763_MONOMER.
- 2 H(+) + a [2-oxoglutarate dehydrogenase E2 protein] N6-lipoyl-L-lysine + 2-oxoglutarate ⇌ a [2-oxoglutarate dehydrogenase E2 protein] N6-S-succinyldihydrolipoyl-L-lysine + CO(2) in the intracellular. MNXR19607_i (EC 1.2.4.2), encoded by MetaCyc_GI2X_3828_MONOMER or MetaCyc_GI2X_1762_MONOMER.
- a palmitoyl-[acp] + a malonyl-[acp] ⇌ a 3-oxo-stearoyl-[acp] + CO(2) + holo-[acyl-carrier protein] in the intracellular. RXN3O-1803, encoded by MetaCyc_GI2X_1190_MONOMER or MetaCyc_GI2X_3242_MONOMER.
- H(+) + a palmitoyl-[acp] + malonyl-CoA ⇌ a 3-oxo-stearoyl-[acp] + CoA + CO(2) in the intracellular. MNXR63788_i (EC 2.3.1.41), encoded by MetaCyc_GI2X_1190_MONOMER or MetaCyc_GI2X_3242_MONOMER.
- H(+) + a 3-oxo-stearoyl-[acp] + NADPH ⇌ a (R)-3-hydroxystearoyl-[acp] + NADP(+) in the intracellular. MNXR23932_i (EC 1.1.1.100), encoded by MetaCyc_GI2X_3363_MONOMER or MetaCyc_GI2X_3685_MONOMER.
- a trans-octadec-2-enoyl-[acp] + H2O ⇌ a (R)-3-hydroxystearoyl-[acp] in the intracellular. MNXR23933_i (EC 4.2.1.59), encoded by MetaCyc_GI2X_3582_MONOMER.
- glycolaldehyde + H(+) + NADPH ⇌ ethylene glycol + NADP(+) in the intracellular. RXN-14023, encoded by MetaCyc_GI2X_617_MONOMER or MetaCyc_GI2X_2261_MONOMER or MetaCyc_GI2X_2477_MONOMER or MetaCyc_GI2X_2868_MONOMER.
- H(+) + H(+) + apo-4'-lycopenoate + NADPH ⇌ apo-4'-lycopenal + H2O + NADP(+) in the intracellular. MNXR62516_i (EC 1.2.1.-), encoded by MetaCyc_GI2X_617_MONOMER or MetaCyc_GI2X_2261_MONOMER or MetaCyc_GI2X_2477_MONOMER or MetaCyc_GI2X_2868_MONOMER.
- H2O + aldehyde + NADP(+) ⇌ 2 H(+) + NADPH + fatty acid anion in the intracellular. aldehyde:NADP+ oxidoreductase (EC 1.2.1.4, 1.2.1.5), encoded by MetaCyc_GI2X_617_MONOMER or MetaCyc_GI2X_2261_MONOMER or MetaCyc_GI2X_2477_MONOMER or MetaCyc_GI2X_2868_MONOMER.
- H2O + fatty aldehyde + NAD(+) ⇌ H(+) + NADH(2-) + fatty acid anion in the intracellular. MNXR63220_i (EC 1.2.1.3), encoded by MetaCyc_GI2X_969_MONOMER.
- H2O + an acyl-homoserine lactone ⇌ homoserinium lactone + fatty acid anion in the intracellular. MNXR54793_i (EC 3.5.1.97), encoded by MetaCyc_GI2X_464_MONOMER.
- H2O + N-(3-oxohexanoyl)homoserine lactone ⇌ 3-oxohexanoate + homoserinium lactone in the intracellular. MNXR62137_i (EC 3.5.1.97), encoded by MetaCyc_GI2X_464_MONOMER.
- H2O + N-butyryl-L-homoserine lactone ⇌ homoserinium lactone + butyrate in the intracellular. MNXR62136_i (EC 3.5.1.97), encoded by MetaCyc_GI2X_464_MONOMER.
- H2O + AAI ⇌ 3-oxooctanoate + homoserinium lactone in the intracellular. MNXR62138_i (EC 3.5.1.97), encoded by MetaCyc_GI2X_464_MONOMER.
- H2O + N-(3-oxododecanoyl)homoserine lactone ⇌ homoserinium lactone + 3-oxododecanoate in the intracellular. MNXR20810_i (EC 3.5.1.97), encoded by MetaCyc_GI2X_464_MONOMER.
- H2O + VAI-2 ⇌ homoserinium lactone + octanoate in the intracellular. MNXR20813_i (EC 3.5.1.97), no gene assigned.
- H2O + HAI-1 ⇌ homoserinium lactone + (R)-3-hydroxybutanoate in the intracellular. MNXR20809_i (EC 3.5.1.97), no gene assigned.
- H2O + octanal + NAD(+) ⇌ 2 H(+) + NADH(2-) + octanoate in the intracellular. MNXR20704_i (EC 1.2.1.3), encoded by MetaCyc_GI2X_617_MONOMER or MetaCyc_GI2X_2261_MONOMER or MetaCyc_GI2X_2477_MONOMER or MetaCyc_GI2X_2868_MONOMER or MetaCyc_GI2X_969_MONOMER.
- H(+) + NADH(2-) + a [lipoyl-carrier protein] N6-lipoyl-L-lysine ⇌ a [lipoyl-carrier protein] N6-dihydrolipoyl-L-lysine + NAD(+) in the intracellular. MNXR61473_i (EC 1.8.1.4), encoded by MetaCyc_GI2X_1764_MONOMER or MetaCyc_GI2X_3362_MONOMER.
- H(+) + NADH(2-) + 3-oxohexanoyl-CoA ⇌ (S)-3-hydroxyhexanoyl-CoA + NAD(+) in the intracellular. MNXR62629_i (EC 1.1.1.35), encoded by MetaCyc_GI2X_2266_MONOMER.
- H(+) + NADH(2-) + a [glycine-cleavage complex H protein] N6-lipoyl-L-lysine ⇌ a [glycine-cleavage complex H protein] N6-dihydrolipoyl-L-lysine + NAD(+) in the intracellular. MNXR23378_i (EC 1.8.1.4), no gene assigned.
- a [glycine-cleavage complex H protein] N6-aminomethyldihydrolipoyl-L-lysine + (6S)-5,6,7,8-tetrahydrofolate ⇌ a [glycine-cleavage complex H protein] N6-dihydrolipoyl-L-lysine + NH4(+) + (6R)-5,10-methylenetetrahydrofolate in the intracellular. MNXR20390_i (EC 2.1.2.10), encoded by MetaCyc_GI2X_1646_MONOMER.
- H2O + cystathionine ⇌ homocysteine zwitterion + NH4(+) + pyruvate in the intracellular. Cystathionine L-homocysteine-lyase (deaminating) (EC 4.4.1.8), encoded by Ftrac_3758.
- 2 H(+) + carbamoyl phosphate(2-) + 2 ADP + phosphate ⇌ NH4(+) + 2 ATP + bicarbonate in the intracellular. R07641 (EC 6.3.4.16, 6.3.5.5), encoded by MetaCyc_GI2X_1754_MONOMER or MetaCyc_GI2X_3102_MONOMER.
- oxaloacetate + phosphate ⇌ bicarbonate + phosphoenolpyruvate in the intracellular. MNXR6776_i (EC 4.1.1.31), encoded by MetaCyc_GI2X_3321_MONOMER.
- H(+) + a carboxylated-biotinylated [BCCP dimer] + ADP + phosphate ⇌ ATP + bicarbonate + a biotinylated [BCCP dimer] in the intracellular. MNXR20175_i (EC 6.3.4.14), encoded by MetaCyc_GI2X_3245_MONOMER.
- H(+) + ADP + phosphate + (S)-methylmalonyl-CoA ⇌ ATP + bicarbonate + propanoyl-CoA in the intracellular. MNXR62080_i (EC 6.4.1.3), encoded by MetaCyc_GI2X_3199_MONOMER.
- H(+) + ADP + phosphate + malonyl-CoA ⇌ acetyl-CoA(4-) + ATP + bicarbonate in the intracellular. MNXR61852_i (EC 6.4.1.2), encoded by MetaCyc_GI2X_3244_MONOMER or MetaCyc_GI2X_187_MONOMER.
- CoA + 4-methyl-3-oxoadipyl-CoA ⇌ acetyl-CoA(4-) + methylsuccinyl-CoA in the intracellular. MNXR20834_i (EC 2.3.1.174), encoded by MetaCyc_GI2X_728_MONOMER.
- CoA + 3-oxoadipyl-CoA(5-) ⇌ acetyl-CoA(4-) + succinyl-CoA in the intracellular. MNXR63213_i (EC 2.3.1.174), encoded by MetaCyc_GI2X_728_MONOMER.
- acetoacetate + succinyl-CoA ⇌ succinate(2-) + acetoacetyl-CoA in the intracellular. MNXR64155_i (EC 2.8.3.5), encoded by MetaCyc_GI2X_794_MONOMER or MetaCyc_GI2X_795_MONOMER.
- acetoacetate + butanoyl-CoA ⇌ butyrate + acetoacetyl-CoA in the intracellular. MNXR61623_i (EC 2.8.3.9), no gene assigned.
- H(+) + NADPH + acetoacetyl-CoA ⇌ (R)-3-hydroxybutanoyl-CoA(4-) + NADP(+) in the intracellular. MNXR63284_i (EC 1.1.1.36), encoded by MetaCyc_GI2X_3685_MONOMER.
- H(+) + acyl-CoA + NADPH ⇌ CoA + NADP(+) + long-chain aldehydes in the intracellular. MNXR20512_i (EC 1.2.1.50), encoded by MetaCyc_GI2X_1140_MONOMER.
- H(+) + acyl-CoA + NADPH ⇌ CoA + NADP(+) + a very-long-chain aldehyde in the intracellular. MNXR62155_i (EC 1.2.1.50), encoded by MetaCyc_GI2X_1140_MONOMER.
- 3 H(+) + NADP(+) + divinyl protochlorophyllide a ⇌ NADPH + 131-oxo-magnesium-protoporphyrin IX 13-monomethyl ester in the intracellular. MNXR37828_i (EC 1.14.13.-), no gene assigned.
- 3 H(+) + NADP(+) + 131-oxo-magnesium-protoporphyrin IX 13-monomethyl ester ⇌ NADPH + 131-hydroxy-magnesium-protoporphyrin IX 13-monomethyl ester in the intracellular. MNXR37827_i (EC 1.14.13.-), no gene assigned.
- H2O + NADPH + magnesium-protoporphyrin IX 13-monomethyl ester ⇌ 3 H(+) + NADP(+) + 131-hydroxy-magnesium-protoporphyrin IX 13-monomethyl ester in the intracellular. MNXR52397_i (EC 1.14.13.-), no gene assigned.
- H(+) + beta-D-galactose + NADPH ⇌ galactitol + NADP(+) in the intracellular. MNXR2525_i (EC 1.1.1.21), encoded by MetaCyc_GI2X_3735_MONOMER.
- H(+) + NADPH + an aldose ⇌ NADP(+) + polyol in the intracellular. Alditol:NADP+ 1-oxidoreductase (EC 1.1.1.21), encoded by MetaCyc_GI2X_3735_MONOMER.
- H2O + N,N-dimethylaniline N-oxide + NADP(+) ⇌ H(+) + dioxygen + N,N-dimethylaniline + NADPH in the intracellular. N,N-dimethylaniline,NADPH:oxygen oxidoreductase(N-oxide-forming) (EC 1.14.13.8), encoded by MetaCyc_GI2X_2664_MONOMER.
- H2O + octan-1-ol + an oxidized rubredoxin ⇌ dioxygen + octane + a reduced rubredoxin in the intracellular. Octane,reduced-rubredoxin:oxygen 1-oxidoreductase (EC 1.14.15.3), encoded by MetaCyc_GI2X_896_MONOMER.
- 2 H(+) + 2 superoxide ⇌ hydrogen peroxide + dioxygen in the intracellular. superoxide:superoxide oxidoreductase (EC 1.15.1.1), encoded by MetaCyc_GI2X_3019_MONOMER.
- H(+) + 2-hydroxy-5-carboxymuconate-6-semialdehyde ⇌ 3,4-dihydroxybenzoate + dioxygen in the intracellular. MNXR21085_i, no gene assigned.
- 2 H2O + 4 ferricytochrome c ⇌ 4 a reduced c-type cytochrome + dioxygen in the intracellular. MNXR61914_i (EC 1.9.3.1), encoded by MetaCyc_GI2X_2177_MONOMER or MetaCyc_GI2X_2761_MONOMER or MetaCyc_GI2X_2777_MONOMER or MetaCyc_GI2X_3742_MONOMER or MetaCyc_GI2X_3743_MONOMER or MetaCyc_GI2X_3746_MONOMER or MetaCyc_GI2X_3747_MONOMER or MetaCyc_GI2X_1640_MONOMER or MetaCyc_GI2X_2760_MONOMER.
- 2 a reduced c-type cytochrome + L-glutamine residue ⇌ an ubiquinol + 2 ferricytochrome c in the intracellular. MNXR61449_i (EC 1.10.2.2), no gene assigned.
- succinate(2-) + L-glutamine residue ⇌ an ubiquinol + fumarate(2-) in the intracellular. MNXR64189_i (EC 1.3.5.1), encoded by MetaCyc_GI2X_3294_MONOMER or MetaCyc_GI2X_3292_MONOMER or MetaCyc_GI2X_3293_MONOMER.
- (S)-dihydroorotate + L-glutamine residue ⇌ an ubiquinol + orotate in the intracellular. MNXR63948_i (EC 1.3.5.2, 1.3.99.11), encoded by MetaCyc_GI2X_1505_MONOMER.
- 5 H(+) + NADH(2-) + L-glutamine residue ⇌ 4 H(+) + an ubiquinol + NAD(+) in the intracellular. MNXR62045_i (EC 1.6.5.3), encoded by MetaCyc_GI2X_1571_MONOMER or MetaCyc_GI2X_1572_MONOMER or MetaCyc_GI2X_1573_MONOMER or MetaCyc_GI2X_1574_MONOMER or MetaCyc_GI2X_1575_MONOMER or MetaCyc_GI2X_1719_MONOMER.
- L-glutamine residue + sn-glycerol 3-phosphate(2-) ⇌ an ubiquinol + glycerone phosphate in the intracellular. MNXR63900_i (EC 1.1.5.3), no gene assigned.
- H(+) + an ubiquinol + (S)-1-pyrroline-5-carboxylate ⇌ L-proline + L-glutamine residue in the intracellular. MNXR63984_i, encoded by MetaCyc_GI2X_1276_MONOMER.
- beta-D-glucose + L-glutamine residue ⇌ an ubiquinol + D-glucono-1,5-lactone in the intracellular. MNXR61961_i (EC 1.1.5.2), no gene assigned.
- Ubiquinone-8 + sn-glycerol 3-phosphate(2-) ⇌ ubiquinol-8 + glycerone phosphate in the intracellular. MNXR55516_i (EC 1.1.5.3, 1.1.99.5), encoded by MetaCyc_GI2X_3812_MONOMER.
- glycerone phosphate + an electron-transfer-related quinol ⇌ an electron-transfer-related quinone + sn-glycerol 3-phosphate(2-) in the intracellular. MNXR49865_i (EC 1.1.5.3), encoded by MetaCyc_GI2X_3812_MONOMER.
- pyruvate + an electron-transfer-related quinol ⇌ an electron-transfer-related quinone + (R)-lactate in the intracellular. MNXR49244_i (EC 1.1.5.-), no gene assigned.
- H2O + glycerol 1-phosphodiester ⇌ H(+) + sn-glycerol 3-phosphate(2-) + a primary alcohol in the intracellular. Glycerophosphodiester glycerophosphohydrolase (EC 3.1.4.46), encoded by MetaCyc_GI2X_3325_MONOMER.
- [protein]-disulfide + H2O + a primary alcohol ⇌ alkyl hydroperoxide + 2 peptidyl-cysteine in the intracellular. MNXR61450_i (EC 1.11.1.15), encoded by MetaCyc_GI2X_1137_MONOMER or MetaCyc_GI2X_476_MONOMER or MetaCyc_GI2X_997_MONOMER or MetaCyc_GI2X_2187_MONOMER or MetaCyc_GI2X_3283_MONOMER.
- thioredoxin + alkyl hydroperoxide ⇌ thioredoxin disulfide + H2O + a primary alcohol in the intracellular. MNXR63926_i (EC 1.11.1.15), encoded by MetaCyc_GI2X_1137_MONOMER or MetaCyc_GI2X_476_MONOMER or MetaCyc_GI2X_997_MONOMER or MetaCyc_GI2X_2187_MONOMER or MetaCyc_GI2X_3283_MONOMER.
- H(+) + fatty acid anion + a primary alcohol ⇌ carboxylic ester + H2O in the intracellular. Carboxylic-ester hydrolase (EC 3.1.1.1), encoded by MetaCyc_GI2X_1831_MONOMER or MetaCyc_GI2X_3793_MONOMER.
- H(+) + thioredoxin + trioxidosulfanidosulfate(1-) + O-acetyl-L-serine zwitterion ⇌ thioredoxin disulfide + acetate + L-cysteine zwitterion + HSO(3)(-) in the intracellular. O3-acetyl-L-serine:thiosulfate 2-amino-2-carboxyethyltransferase (reducing, L-cysteine-forming) (EC 2.5.1.47, 2.5.1.49, 4.2.99.8), encoded by Ftrac_0041 or Ftrac_1143.
- citrate ⇌ acetate + oxaloacetate in the intracellular. citrate oxaloacetate-lyase (forming acetate from the pro-S carboxymethyl group of citrate) (EC 4.1.3.6), encoded by Ftrac_0875.
- 2 H(+) + acetate + L-selenocysteine zwitterion ⇌ H(+) + O-acetyl-L-serine zwitterion + hydrogen selenide in the intracellular. O3-Acetyl-L-serine acetate-lyase (adding hydrogen sulfide) (EC 2.5.1.47), encoded by MetaCyc_GI2X_41_MONOMER.
- H(+) + acetate + L-methionine zwitterion ⇌ methanethiol + O-acetyl-L-homoserine zwitterion in the intracellular. O-acetyl-L-homoserine:methanethiol 3-amino-3-carboxypropyltransferase (EC 2.5.1.49, 4.2.99.10), encoded by MetaCyc_GI2X_3675_MONOMER or MetaCyc_GI2X_1161_MONOMER.
- 1-methylthio-xylulose 5-phosphate: C6H11O7PS + 2 H(+) ⇌ 1-deoxy-D-xylulose 5-phosphate(2-) + methanethiol in the intracellular. RXN-14007, no gene assigned.
- a menaquinol + oxaloacetate ⇌ a menaquinone + (S)-malate in the intracellular. MNXR52452_i (EC 1.1.5.4), no gene assigned.
- succinate(2-) + a menaquinone ⇌ a menaquinol + fumarate(2-) in the intracellular. MNXR52112_i (EC 1.3.5.4), encoded by MetaCyc_GI2X_2758_MONOMER or MetaCyc_GI2X_2826_MONOMER.
- protoporphyrinogen(2-) + 3 a menaquinone ⇌ 3 a menaquinol + Protoporphyrin in the intracellular. MNXR63934_i (EC 1.3.5.3), no gene assigned.
- L-canavanine + fumarate(2-) ⇌ canavaninosuccinate in the intracellular. MNXR22505_i (EC 4.3.2.1), encoded by MetaCyc_GI2X_1556_MONOMER.
- H(+) + canavaninosuccinate + diphosphate(3-) + AMP ⇌ O-ureidohomoserine + ATP + L-aspartate(1-) in the intracellular. MNXR20784_i (EC 6.3.4.5), encoded by MetaCyc_GI2X_1551_MONOMER.
- H2O + N-acyl-L-aspartic acid ⇌ L-aspartate(1-) + fatty acid anion in the intracellular. N-Acyl-L-aspartate amidohydrolase (EC 3.5.1.15), encoded by MetaCyc_GI2X_339_MONOMER.
- ATP + fatty acid anion + protein polypeptide chain ⇌ diphosphate(3-) + AMP + an acyl-protein thioester in the intracellular. Acid:protein ligase (AMP-forming) (EC 6.2.1.19), encoded by MetaCyc_GI2X_992_MONOMER.
- diphosphate(3-) + RNA ⇌ RNA + ribonucleoside triphosphate in the intracellular. MNXR14612_i (EC 2.7.7.48, 2.7.7.6), encoded by MetaCyc_GI2X_441_MONOMER or MetaCyc_GI2X_3067_MONOMER or MetaCyc_GI2X_3068_MONOMER or MetaCyc_GI2X_3100_MONOMER.
- RNA + ribonucleoside diphosphate ⇌ RNA + phosphate in the intracellular. MNXR17217_i (EC 2.7.7.56, 2.7.7.8), encoded by MetaCyc_GI2X_220_MONOMER.
- H(+) + ATP + ribonucleoside diphosphate ⇌ ribonucleoside triphosphate + ADP in the intracellular. ATP:nucleoside-diphosphate phosphotransferase (EC 2.7.4.6), encoded by MetaCyc_GI2X_2564_MONOMER.
- H2O + ribonucleoside triphosphate ⇌ H(+) + diphosphate(3-) + a nucleoside monophosphate in the intracellular. MNXR36946_i (EC 3.6.1.19), encoded by MetaCyc_GI2X_1043_MONOMER.
- H2O + single-stranded DNA ⇌ a single-stranded oligodeoxyribonucleotide + a nucleoside monophosphate in the intracellular. MNXR61637_i (EC 3.1.11.6), encoded by MetaCyc_GI2X_943_MONOMER or MetaCyc_GI2X_3261_MONOMER.
- a tRNA precursor with a 5' extension and a short 3' extension ⇌ a tRNA precursor with a 5' extension + a nucleoside monophosphate in the intracellular. MNXR38001_i (EC 3.1.13.5), no gene assigned.
- ribonucleoside diphosphate + a tRNA precursor with a 5' extension ⇌ a tRNA precursor with a 5' extension and a short 3' extension + phosphate in the intracellular. MNXR37999_i (EC 2.7.7.56), no gene assigned.
- a polycistronic tRNA precursor ⇌ a tRNA precursor with a 5' extension and a short 3' extension + a polycistronic tRNA precursor in the intracellular. MNXR24313_i (EC 3.1.26.12), no gene assigned.
- a tRNA precursor with a 5' extension and a long 3' trailer ⇌ a tRNA precursor with a 5' extension and a short 3' extension + a nucleoside monophosphate in the intracellular. MNXR37998_i (EC 3.1.13.1), encoded by MetaCyc_GI2X_220_MONOMER.
- a tRNA precursor with a 5' extension and a short 3' extension ⇌ a single-stranded RNA + a tRNA precursor with a short 3' extension in the intracellular. MNXR19665_i (EC 3.1.26.5), encoded by MetaCyc_GI2X_1706_MONOMER.
- a tRNA precursor with a 5' extension ⇌ a single-stranded RNA + an uncharged tRNA in the intracellular. MNXR24308_i (EC 3.1.26.5), no gene assigned.
- RNase III mRNA processing substrate ⇌ RNase III processing product mRNA + 2 a single-stranded RNA in the intracellular. MNXR19663_i (EC 3.1.26.3), encoded by MetaCyc_GI2X_1189_MONOMER.
- a tRNA precursor with a short 3' extension ⇌ an uncharged tRNA + a nucleoside monophosphate in the intracellular. MNXR38002_i (EC 3.1.13.5), no gene assigned.
- ribonucleoside diphosphate + an uncharged tRNA ⇌ a tRNA precursor with a short 3' extension + phosphate in the intracellular. MNXR38000_i (EC 2.7.7.56), no gene assigned.
- a tRNA precursor with a 5' extension and a long 3' trailer ⇌ a tRNA precursor with a 5' extension + a nucleoside monophosphate in the intracellular. MNXR37944_i (EC 3.1.13.1), encoded by MetaCyc_GI2X_1070_MONOMER.
- H2O + a dinucleotide (nucleic acid) ⇌ 2 H(+) + 2 a nucleoside monophosphate in the intracellular. MNXR62054_i (EC 3.6.1.9), encoded by MetaCyc_GI2X_3109_MONOMER.
- DNA ⇌ DNA + a nucleoside monophosphate in the intracellular. MNXR36846_i (EC 3.1.11.2), encoded by MetaCyc_GI2X_2416_MONOMER.
- H2O + a RNA-DNA hybrid ⇌ DNA + a nucleoside monophosphate in the intracellular. MNXR61655_i (EC 3.1.26.4), encoded by MetaCyc_GI2X_1380_MONOMER or MetaCyc_GI2X_3774_MONOMER.
- RNase R degradation substrate RNA: + H2O ⇌ a nucleoside monophosphate + a diribonucleotide: in the intracellular. RXN0-7023, encoded by MetaCyc_GI2X_1070_MONOMER.
- DNA + NAD(+) + (deoxynucleotides)(m) ⇌ AMP + beta-nicotinamide D-ribonucleotide + (deoxynucleotides)(m) in the intracellular. MNXR61938_i (EC 6.5.1.2), encoded by MetaCyc_GI2X_833_MONOMER.
- H2O + DNA ⇌ a double stranded DNA with 5'-terminal phosphate in the intracellular. MNXR61646_i (EC 3.1.21.4, 3.1.21.5), encoded by MetaCyc_GI2X_434_MONOMER or MetaCyc_GI2X_1792_MONOMER.
- ATP + DNA ⇌ ADP + a double stranded DNA with 5'-terminal phosphate + phosphate in the intracellular. MNXR36856_i (EC 3.1.21.3), encoded by MetaCyc_GI2X_1414_MONOMER.
- DNA + an alkylated nucleobase ⇌ an alkylated DNA + H2O in the intracellular. MNXR61738_i (EC 3.2.2.21), encoded by MetaCyc_GI2X_147_MONOMER.
- 2'-deoxyribonucleoside triphosphate + DNA ⇌ diphosphate(3-) + DNA in the intracellular. Deoxynucleoside triphosphate:DNA deoxynucleotidyltransferase (EC 2.7.7.31, 2.7.7.49, 2.7.7.7), encoded by MetaCyc_GI2X_329_MONOMER or MetaCyc_GI2X_3279_MONOMER or MetaCyc_GI2X_3614_MONOMER or MetaCyc_GI2X_2_MONOMER or MetaCyc_GI2X_374_MONOMER or MetaCyc_GI2X_375_MONOMER or MetaCyc_GI2X_500_MONOMER or MetaCyc_GI2X_1446_MONOMER or MetaCyc_GI2X_3400_MONOMER.
- H(+) + 2 phosphate ⇌ diphosphate(3-) + H2O in the intracellular. diphosphate phosphohydrolase (EC 3.6.1.1), encoded by MetaCyc_GI2X_780_MONOMER or MetaCyc_GI2X_2838_MONOMER.
- H(+) + diphosphate(3-) + N-acetylmuramoyl-L-alanyl-D-isoglutaminyl-N-(β-D-asparaginyl)-L-lysyl-D-alanyl-D-alanine-diphosphoundecaprenyl-N-acetylglucosamine + AMP ⇌ N-acetylmuramoyl-L-alanyl-D-isoglutaminyl-N-(β-D-asparatyl)-L-lysyl-D-alanyl-D-alanine-diphosphoundecaprenyl-N-acetylglucosamine + NH4(+) + ATP in the intracellular. MNXR21397_i (EC 6.3.1.-), encoded by MetaCyc_GI2X_2313_MONOMER or MetaCyc_GI2X_3122_MONOMER.
- 4 H(+) + H2O + 4 porphobilinogen(1-) ⇌ 4 H(+) + 4 NH4(+) + hydroxymethylbilane in the intracellular. MNXR37222_i (EC 2.5.1.61), encoded by MetaCyc_GI2X_2805_MONOMER.
- H2O + uroporphyrinogen III(8-) ⇌ hydroxymethylbilane in the intracellular. MNXR32575_i (EC 4.2.1.75), encoded by MetaCyc_GI2X_2589_MONOMER.
- 7 H(+) + nitrite + 6 a reduced cytochrome c552 ⇌ 6 an oxidized cytochrome c552 + NH4(+) + 2 H2O in the intracellular. MNXR24220_i (EC 1.7.2.2), encoded by MetaCyc_GI2X_2773_MONOMER.
- 7 H(+) + nitrite + 6 a reduced c-type cytochrome ⇌ NH4(+) + 2 H2O + 6 ferricytochrome c in the intracellular. MNXR61471_i (EC 1.7.2.2), encoded by MetaCyc_GI2X_2773_MONOMER.
- 2 H2O + 2 ferricytochrome c ⇌ 2 a reduced c-type cytochrome + hydrogen peroxide in the intracellular. MNXR61915_i (EC 1.11.1.5), encoded by MetaCyc_GI2X_976_MONOMER or MetaCyc_GI2X_2865_MONOMER.
- H2O + 2 ferricytochrome c + dinitrogen oxide ⇌ 2 H(+) + 2 a reduced c-type cytochrome + 2 nitric oxide in the intracellular. MNXR62050_i (EC 1.7.2.5), encoded by MetaCyc_GI2X_2781_MONOMER.
- H2O + 2 ferricytochrome c + dinitrogen ⇌ 2 H(+) + 2 a reduced c-type cytochrome + dinitrogen oxide in the intracellular. MNXR62554_i (EC 1.7.2.4), encoded by MetaCyc_GI2X_2745_MONOMER.
- H2O + nitric oxide + ferricytochrome c ⇌ 2 H(+) + nitrite + a reduced c-type cytochrome in the intracellular. MNXR62051_i (EC 1.7.2.1), encoded by MetaCyc_GI2X_2737_MONOMER.
- 3 H(+) + a reduced c-type cytochrome + nitric oxide ⇌ ferricytochrome c + hydroxylamine in the intracellular. MNXR63083_i (EC 1.7.2.-), no gene assigned.
- pyruvate + hydroxylamine ⇌ H2O + pyruvate oxime in the intracellular. MNXR22557_i, no gene assigned.
- nitrite + ferricytochrome ⇌ nitrate + ferrocytochrome in the intracellular. MNXR62049_i (EC 1.9.6.1), no gene assigned.
- dioxygen + dinitrogen ⇌ 2 nitric oxide in the intracellular. R09996, no gene assigned.
- H2O + a [protein]-L-arginine ⇌ NH4(+) + a [protein]-L-citrulline in the intracellular. MNXR49349_i (EC 3.5.3.15), encoded by MetaCyc_GI2X_1529_MONOMER.
- NH4(+) + 2-oxobutanoate ⇌ L-homoserine zwitterion in the intracellular. MNXR5580_i (EC 4.4.1.1), encoded by MetaCyc_GI2X_3808_MONOMER.
- L-homoserine zwitterion ⇌ H(+) + 2-aminobut-2-enoate: C4H6NO2 + H2O in the intracellular. RXN-14049, encoded by MetaCyc_GI2X_3808_MONOMER.
- L-cystathionine dizwitterion ⇌ H(+) + 2-aminobut-2-enoate: C4H6NO2 + L-cysteine zwitterion in the intracellular. RXN-14048, encoded by MetaCyc_GI2X_3808_MONOMER.
- H(+) + L-cysteine zwitterion + a sulfur acceptor ⇌ L-alanine zwitterion + S-sulfanyl-[acceptor] in the intracellular. MNXR62633_i (EC 2.8.1.7), encoded by MetaCyc_GI2X_2678_MONOMER.